2-Oxocarboxylic acid metabolism - Jiella pelagia
KEGG pathway jie01210
Organism: Jiella pelagia (Prokaryotes > Bacteria > Alphaproteobacteria > Jiella)
Projected from a reference pathway through KEGG orthologs, so not all of it need apply to this organism.
Only part of this genome's gene assignments is listed here.
Class: Pathway map

[Valine/isoleucine biosynthesis, pyruvate => valine / 2-oxobutanoate => isoleucine (module M00019, partly present)]
(1) Pyruvate => (S)-2-Acetolactate. (S)-2-Acetolactate + CO2 <=> 2 Pyruvate (R00226, EC 2.2.1.6). Catalysed by acetolactate synthase I/II/III large subunit: OH818_05030, OH818_23550, OH818_25700; acetolactate synthase I/III small subunit: ilvN (OH818_05025).
(2) (S)-2-Acetolactate => 3-Hydroxy-3-methyl-2-oxobutanoic acid. Reaction R05071.
(3) 3-Hydroxy-3-methyl-2-oxobutanoic acid => (R)-2,3-Dihydroxy-3-methylbutanoate. Reaction R04440.
(4) (R)-2,3-Dihydroxy-3-methylbutanoate => 3-Methyl-2-oxobutanoic acid. (R)-2,3-Dihydroxy-3-methylbutanoate <=> 3-Methyl-2-oxobutanoic acid + H2O (R04441, EC 4.2.1.9). Catalysed by dihydroxy-acid dehydratase: ilvD (OH818_02555).
(5) 3-Methyl-2-oxobutanoic acid <=> L-Valine. L-Valine + 2-Oxoglutarate <=> 3-Methyl-2-oxobutanoic acid + L-Glutamate (R01214, EC 2.6.1.42). Catalysed by branched-chain amino acid aminotransferase: OH818_15705, OH818_15920, OH818_22700.
(6) New starting compound: 2-Oxobutanoate => (S)-2-Aceto-2-hydroxybutanoate. Pyruvate + 2-Oxobutanoate <=> (S)-2-Aceto-2-hydroxybutanoate + CO2 (R08648, EC 2.2.1.6). Catalysed by acetolactate synthase I/II/III large subunit: OH818_05030, OH818_23550, OH818_25700; acetolactate synthase I/III small subunit: ilvN.
(7) (S)-2-Aceto-2-hydroxybutanoate => (R)-3-Hydroxy-3-methyl-2-oxopentanoate. Reaction R05069.
(8) (R)-3-Hydroxy-3-methyl-2-oxopentanoate => (R)-2,3-Dihydroxy-3-methylpentanoate. Reaction R05068.
(9) (R)-2,3-Dihydroxy-3-methylpentanoate => (S)-3-Methyl-2-oxopentanoic acid. (R)-2,3-Dihydroxy-3-methylpentanoate <=> (S)-3-Methyl-2-oxopentanoic acid + H2O (R05070, EC 4.2.1.9). Catalysed by dihydroxy-acid dehydratase: ilvD.
(10) (S)-3-Methyl-2-oxopentanoic acid <=> L-Isoleucine. L-Isoleucine + 2-Oxoglutarate <=> (S)-3-Methyl-2-oxopentanoic acid + L-Glutamate (R02199, EC 2.6.1.42). Catalysed by branched-chain amino acid aminotransferase: OH818_15705, OH818_15920, OH818_22700.

[Citrate cycle, first carbon oxidation, oxaloacetate => 2-oxoglutarate (module M00010, partly present)]
(1) Oxaloacetate + Acetyl-CoA => Citrate. Citrate + CoA <=> Acetyl-CoA + H2O + Oxaloacetate (R00351, EC 2.3.3.1). Catalysed by citrate synthase: OH818_09830.
(2) Citrate => Isocitrate. Reaction R01325 then R01900 or R01324.
(3) Isocitrate => 2-Oxoglutarate. Isocitrate + NADP+ <=> Oxalosuccinate + NADPH + H+ (R01899, EC 1.1.1.42). Catalysed by isocitrate dehydrogenase: OH818_23925. Then: Oxalosuccinate <=> 2-Oxoglutarate + CO2 (R00268, EC 1.1.1.42). Catalysed by isocitrate dehydrogenase: OH818_23925. Alternatively: Isocitrate + NADP+ <=> 2-Oxoglutarate + CO2 + NADPH + H+ (R00267, EC 1.1.1.42). Catalysed by isocitrate dehydrogenase: OH818_23925.

[Ornithine biosynthesis, glutamate => ornithine (module M00028, partly present)]
(1) L-Glutamate => N-Acetyl-L-glutamate. Reaction R00259.
(2) N-Acetyl-L-glutamate => N-Acetyl-L-glutamate 5-phosphate. Reaction R02649.
(3) N-Acetyl-L-glutamate 5-phosphate => N-Acetyl-L-glutamate 5-semialdehyde. N-Acetyl-L-glutamate 5-semialdehyde + Orthophosphate + NADP+ <=> N-Acetyl-L-glutamate 5-phosphate + NADPH + H+ (R03443, EC 1.2.1.38). Catalysed by N-acetyl-gamma-glutamyl-phosphate reductase: argC (OH818_26315).
(4) N-Acetyl-L-glutamate 5-semialdehyde => N-Acetylornithine. N-Acetylornithine + 2-Oxoglutarate <=> N-Acetyl-L-glutamate 5-semialdehyde + L-Glutamate (R02283, EC 2.6.1.11). Catalysed by acetylornithine/N-succinyldiaminopimelate aminotransferase: OH818_15185.
(5) N-Acetylornithine => L-Ornithine. N-Acetylornithine + H2O <=> Acetate + L-Ornithine (R00669, EC 3.5.1.16). Catalysed by acetylornithine deacetylase: argE (OH818_24825), OH818_27555.

[Isoleucine biosynthesis, pyruvate => 2-oxobutanoate (module M00535, partly present)]
(1) Pyruvate => (R)-2-Methylmalate. Reaction R07399.
(2) (R)-2-Methylmalate => 2-Methylmaleate. (R)-2-Methylmalate <=> 2-Methylmaleate + H2O (R03896, EC 4.2.1.35). Catalysed by 3-isopropylmalate/(R)-2-methylmalate dehydratase large subunit: leuC (OH818_14820), leuC (OH818_18355); 3-isopropylmalate/(R)-2-methylmalate dehydratase small subunit: leuD (OH818_03955), leuD (OH818_14815).
(3) 2-Methylmaleate => D-erythro-3-Methylmalate. 2-Methylmaleate + H2O <=> D-erythro-3-Methylmalate (R03898, EC 4.2.1.35). Catalysed by 3-isopropylmalate/(R)-2-methylmalate dehydratase large subunit: leuC; 3-isopropylmalate/(R)-2-methylmalate dehydratase small subunit: leuD.
(4) D-erythro-3-Methylmalate => 2-Oxobutanoate. 2-Oxobutanoate + CO2 + NADH + H+ <=> D-erythro-3-Methylmalate + NAD+ (R00994, EC 1.1.1.85). Catalysed by 3-isopropylmalate dehydrogenase: OH818_06330.

[Leucine biosynthesis, 2-oxoisovalerate => 2-oxoisocaproate (module M00432, partly present)]
(1) 3-Methyl-2-oxobutanoic acid + Acetyl-CoA => alpha-Isopropylmalate. Reaction R01213.
(2) alpha-Isopropylmalate => (2R,3S)-3-Isopropylmalate. alpha-Isopropylmalate <=> 2-Isopropylmaleate + H2O (R03968, EC 4.2.1.33). Catalysed by 3-isopropylmalate/(R)-2-methylmalate dehydratase large subunit: leuC; 3-isopropylmalate/(R)-2-methylmalate dehydratase small subunit: leuD. Then: (2R,3S)-3-Isopropylmalate <=> 2-Isopropylmaleate + H2O (R04001, EC 4.2.1.33). Catalysed by 3-isopropylmalate/(R)-2-methylmalate dehydratase large subunit: leuC; 3-isopropylmalate/(R)-2-methylmalate dehydratase small subunit: leuD.
(3) (2R,3S)-3-Isopropylmalate => 4-Methyl-2-oxopentanoate. (2R,3S)-3-Isopropylmalate + NAD+ <=> (2S)-2-Isopropyl-3-oxosuccinate + NADH + H+ (R04426, EC 1.1.1.85). Catalysed by 3-isopropylmalate dehydrogenase: OH818_06330. Then: 4-Methyl-2-oxopentanoate + CO2 <=> (2S)-2-Isopropyl-3-oxosuccinate (R01652). Non-enzymatic.

[Further reactions]
- L-Aspartate => 4-Phospho-L-aspartate. ATP + L-Aspartate <=> ADP + 4-Phospho-L-aspartate (R00480, EC 2.7.2.4). Catalysed by aspartate kinase: OH818_11155.
- 4-Phospho-L-aspartate => L-Aspartate 4-semialdehyde. L-Aspartate 4-semialdehyde + Orthophosphate + NADP+ <=> 4-Phospho-L-aspartate + NADPH + H+ (R02291, EC 1.2.1.11). Catalysed by aspartate-semialdehyde dehydrogenase: OH818_09440.
- Links 2-Oxoglutarate + L-Phenylalanine and L-Glutamate + Phenylpyruvate. L-Phenylalanine + 2-Oxoglutarate <=> Phenylpyruvate + L-Glutamate (R00694, EC 2.6.1.1). Catalysed by aspartate aminotransferase: OH818_02725.
- Links 2-Oxoglutarate + L-Tyrosine and L-Glutamate + 3-(4-Hydroxyphenyl)pyruvate. L-Tyrosine + 2-Oxoglutarate <=> 3-(4-Hydroxyphenyl)pyruvate + L-Glutamate (R00734, EC 2.6.1.1). Catalysed by aspartate aminotransferase: OH818_02725.
- 2-Oxoglutarate => Succinyl-CoA. 2-Oxoglutarate + CoA + NAD+ <=> Succinyl-CoA + CO2 + NADH + H+ (R08549, EC 1.2.1.105). Catalysed by dihydrolipoyl dehydrogenase: lpdA (OH818_04330).
- 2-Oxoadipate => Glutaryl-CoA. 2-Oxoadipate + CoA + NAD+ <=> Glutaryl-CoA + CO2 + NADH + H+ (R01933, EC 1.2.1.-). Catalysed by dihydrolipoyl dehydrogenase: lpdA.
- Pyruvate => Acetyl-CoA. Pyruvate + CoA + NAD+ <=> Acetyl-CoA + CO2 + NADH + H+ (R00209, EC 1.2.1.104). Catalysed by pyruvate dehydrogenase E1 component subunit beta: OH818_25850; dihydrolipoyl dehydrogenase: lpdA.
- 3-Methyl-2-oxobutanoic acid => 2-Methylpropanoyl-CoA. 3-Methyl-2-oxobutanoic acid + CoA + NAD+ <=> 2-Methylpropanoyl-CoA + CO2 + NADH + H+ (R01210, EC 1.2.1.25). Catalysed by 2-oxoisovalerate dehydrogenase E1 component subunit alpha: OH818_04315; dihydrolipoyl dehydrogenase: lpdA; 2-oxoisovalerate dehydrogenase E2 component (dihydrolipoyl transacylase): OH818_04325.
- 2-Oxobutanoate <=> (S)-2-Aminobutanoate. (S)-2-Aminobutanoate + 2-Oxoglutarate <=> 2-Oxobutanoate + L-Glutamate (R10991, EC 2.6.1.42). Catalysed by branched-chain amino acid aminotransferase: OH818_15705, OH818_15920, OH818_22700.
- (S)-3-Methyl-2-oxopentanoic acid => (S)-2-Methylbutanoyl-CoA. (S)-3-Methyl-2-oxopentanoic acid + CoA + NAD+ <=> (S)-2-Methylbutanoyl-CoA + CO2 + NADH + H+ (R03171, EC 1.2.1.25). Catalysed by 2-oxoisovalerate dehydrogenase E1 component subunit alpha: OH818_04315; dihydrolipoyl dehydrogenase: lpdA; 2-oxoisovalerate dehydrogenase E2 component (dihydrolipoyl transacylase): OH818_04325.
- Oxaloacetate <=> L-Aspartate. L-Aspartate + 2-Oxoglutarate <=> Oxaloacetate + L-Glutamate (R00355, EC 2.6.1.1). Catalysed by aspartate aminotransferase: OH818_02725.
- alpha-Isopropylmalate => (2R,3S)-3-Isopropylmalate. (2R,3S)-3-Isopropylmalate <=> alpha-Isopropylmalate (R10170, EC 4.2.1.33). Catalysed by 3-isopropylmalate/(R)-2-methylmalate dehydratase large subunit: leuC; 3-isopropylmalate/(R)-2-methylmalate dehydratase small subunit: leuD.
- (2R,3S)-3-Isopropylmalate => 4-Methyl-2-oxopentanoate. (2R,3S)-3-Isopropylmalate + NAD+ <=> 4-Methyl-2-oxopentanoate + CO2 + NADH + H+ (R10052, EC 1.1.1.85). Catalysed by 3-isopropylmalate dehydrogenase: OH818_06330.
- 4-Methyl-2-oxopentanoate <=> L-Leucine. L-Leucine + 2-Oxoglutarate <=> 4-Methyl-2-oxopentanoate + L-Glutamate (R01090, EC 2.6.1.42). Catalysed by branched-chain amino acid aminotransferase: OH818_15705, OH818_15920, OH818_22700.
- 4-Methyl-2-oxopentanoate => 3-Methylbutanoyl-CoA. 4-Methyl-2-oxopentanoate + CoA + NAD+ <=> 3-Methylbutanoyl-CoA + CO2 + NADH + H+ (R01651, EC 1.2.1.25). Catalysed by 2-oxoisovalerate dehydrogenase E1 component subunit alpha: OH818_04315; dihydrolipoyl dehydrogenase: lpdA; 2-oxoisovalerate dehydrogenase E2 component (dihydrolipoyl transacylase): OH818_04325.
- L-Alanine <=> Pyruvate. L-Alanine + Glyoxylate <=> Pyruvate + Glycine (R00369, EC 2.6.1.44). Catalysed by alanine-glyoxylate transaminase / serine-glyoxylate transaminase / serine-pyruvate transaminase: OH818_16320, OH818_19195.
- 2-(2'-Methylthio)ethylmalic acid <=> 3-(2'-Methylthio)ethylmalic acid (R08620, EC 4.2.1.170). Catalysed by 3-isopropylmalate/(R)-2-methylmalate dehydratase large subunit: leuC.
- Links 2-Oxo-5-methylthiopentanoic acid and Homomethionine. 2-Oxo-5-methylthiopentanoic acid + L-Amino acid <=> Homomethionine + 2-Oxo acid (R08622, EC 2.6.1.-). Catalysed by branched-chain amino acid aminotransferase: OH818_15705, OH818_15920, OH818_22700.
- 2-(3'-Methylthio)propylmalic acid <=> 3-(3'-Methylthio)propylmalic acid (R08624, EC 4.2.1.170). Catalysed by 3-isopropylmalate/(R)-2-methylmalate dehydratase large subunit: leuC.
- Links 2-Oxo-6-methylthiohexanoic acid and Dihomomethionine. 2-Oxo-6-methylthiohexanoic acid + L-Amino acid <=> Dihomomethionine + 2-Oxo acid (R08626, EC 2.6.1.-). Catalysed by branched-chain amino acid aminotransferase: OH818_15705, OH818_15920, OH818_22700.
- 2-(4'-Methylthio)butylmalic acid <=> 3-(4'-Methylthio)butylmalic acid (R08628, EC 4.2.1.170). Catalysed by 3-isopropylmalate/(R)-2-methylmalate dehydratase large subunit: leuC.
- 2-(5'-Methylthio)pentylmalic acid <=> 3-(5'-Methylthio)pentylmalic acid (R08634, EC 4.2.1.170). Catalysed by 3-isopropylmalate/(R)-2-methylmalate dehydratase large subunit: leuC.
- 2-(6'-Methylthio)hexylmalic acid <=> 3-(6'-Methylthio)hexylmalic acid (R08641, EC 4.2.1.170). Catalysed by 3-isopropylmalate/(R)-2-methylmalate dehydratase large subunit: leuC.
- 2-(7'-Methylthio)heptylmalic acid <=> 3-(7'-Methylthio)heptylmalic acid (R08645, EC 4.2.1.170). Catalysed by 3-isopropylmalate/(R)-2-methylmalate dehydratase large subunit: leuC.
